acetate conversion to acetyl-CoA in an organism or community that the file does not name
Subsystem of Borkfalkia_sp904373255_corn_gapFilled_adapted (ParkinsonLab/Chicken_microbiome), a genome-scale metabolic model of an organism or community that the file does not name. It holds 3 reactions and 1 gene.

1. Acetate:CoA ligase (AMP-forming), EC 6.2.1.1
   ATP + CoA + Acetate → H+ + AMP + PPi + Acetyl-CoA  (cytosol)
   Genes: k141_161_1887_229

2. ATP:acetate adenylyltransferase, EC 6.2.1.1
   ATP + Acetate → PPi + Acetyl adenylate  (cytosol)
   Genes: k141_161_1887_229

3. acetyl adenylate:CoA acetyltransferase, EC 6.2.1.1
   CoA + Acetyl adenylate → H+ + AMP + Acetyl-CoA  (cytosol)
   Genes: k141_161_1887_229